One subsystem of B_longum_NCC2705 (cumbof/muODE), a genome-scale metabolic model of an organism or community that the file does not name: 13 reactions and 5 genes.

1. sucrose:phosphate alpha-D-glucosyltransferase, EC 2.4.1.7
   Phosphate + Sucrose → Glucose-1-phosphate + D-Fructose  (cytosol)
   Genes: NC_004307_2_1256
   KEGG R00803, R06034; MetaNetX MNXR106694

2. ATP:D-fructose 6-phosphotransferase, EC 2.7.1.1, 2.7.1.2
   ATP + D-Fructose → H+ + ADP + D-fructose-6-phosphate  (cytosol)
   Genes: NC_004307_2_1710 or NC_004307_2_48
   KEGG R00760; MetaNetX MNXR106668

3. D-glucose-6-phosphate aldose-ketose-isomerase, EC 5.3.1.9
   D-glucose-6-phosphate ⇌ D-fructose-6-phosphate  (cytosol)
   Genes: NC_004307_2_1001
   KEGG R00771; MetaNetX MNXR106678

4. beta-D-Glucose 6-phosphate ketol-isomerase, EC 5.3.1.9
   beta-D-Glucose 6-phosphate ⇌ D-fructose-6-phosphate  (cytosol)
   Genes: NC_004307_2_1001

5. ATP:D-fructose 6-phosphotransferase, EC 2.7.1.1, 2.7.1.2
   ATP + D-Fructose → H+ + ADP + 6-O-phosphonato-beta-D-fructofuranose  (cytosol)
   Genes: NC_004307_2_1710 or NC_004307_2_48

6. alpha-D-Glucose 6-phosphate ketol-isomerase, EC 5.3.1.9
   6-O-phosphonato-alpha-D-glucopyranose ⇌ 6-O-phosphonato-beta-D-fructofuranose  (cytosol)
   Genes: NC_004307_2_1001

7. alpha-D-Glucose 1-phosphate 1,6-phosphomutase, EC 5.4.2.2
   Glucose-1-phosphate ⇌ D-glucose-6-phosphate  (cytosol)
   Genes: NC_004307_2_1651
   KEGG R08639; MetaNetX MNXR102548

8. alpha-D-Glucose 6-phosphate ketol-isomerase, EC 5.3.1.9
   D-glucose-6-phosphate ⇌ beta-D-Glucose 6-phosphate  (cytosol)
   Genes: NC_004307_2_1001

9. alpha-D-glucose 1,6-phosphomutase, EC 5.4.2.2
   Glucose-1-phosphate ⇌ beta-D-Glucose 6-phosphate  (cytosol)
   Genes: NC_004307_2_1651

10. D-Ribose 1,5-phosphomutase, EC 5.4.2.2
   Ribose 1-phosphate ⇌ ribose-5-phosphate  (cytosol)
   Genes: NC_004307_2_1651
   MetaNetX MNXR106810

11. alpha-D-Hexose 1-phosphate 1,6-phosphomutase, EC 5.4.2.2
   alpha-D-Hexose 1-phosphate ⇌ alpha-D-Hexose 6-phosphate  (cytosol)
   Genes: NC_004307_2_1651
   KEGG R03319; MetaNetX MNXR108091

12. D-Ribose 1,5-phosphomutase, EC 5.4.2.2
   Ribose 1-phosphate ⇌ alpha-D-Ribose 5-phosphate  (cytosol)
   Genes: NC_004307_2_1651

13. ATP:D-fructose 6-phosphotransferase, EC 2.7.1.1, 2.7.1.2
   ATP + FRUCTOSE → H+ + ADP + 6-O-phosphonato-beta-D-fructofuranose  (cytosol)
   Genes: NC_004307_2_1710 or NC_004307_2_48

Genes: NC_004307_2_1710, NC_004307_2_48, NC_004307_2_1001, NC_004307_2_1256, NC_004307_2_1651

Subsystem: sucrose degradation IV (sucrose phosphorylase)